One subsystem of Lactobacillus johnsonii strain UBA1158 (Tjmoutinho/Lactobacillus), a genome-scale metabolic model of Lactobacillus johnsonii: 8 reactions and 7 genes.
The model file names no subsystems; reactions are grouped by the subsystem or pathway that their identifiers have in BiGG, VMH, KEGG or MetaCyc, so a group may be only a fragment of its pathway.

1. Succinate-semialdehyde:NADP+ oxidoreductase, EC 1.2.1.16, 1.2.1.79
   H2O + NADP + 4-Oxobutanoate → NADPH + Succinate + 2 H+  (cytosol)
   Genes: 33959_._341_._peg_._1214

2. N-Acetyl-L-aspartate amidohydrolase, EC 3.5.1.15
   H2O + N-Acetyl-L-aspartate ⇌ Acetate + L-Aspartate  (cytosol)
   Genes: 33959_._341_._peg_._1399

3. L-aspartate:L-glutamine amido-ligase (AMP-forming), EC 6.3.5.4
   H2O + ATP + L-Aspartate + L-Glutamine → PPi + AMP + L-Glutamate + 2 H+ + L-Asparagine  (cytosol)
   Genes: 33959_._341_._peg_._1531

4. L-Glutamate:ammonia ligase (ADP-forming), EC 6.3.1.2
   ATP + NH3 + L-Glutamate → ADP + Phosphate + L-Glutamine + H+  (cytosol)
   Genes: 33959_._341_._peg_._825

5. L-Glutamine amidohydrolase, EC 3.5.1.2, 3.5.1.38, 6.3.5.4
   H2O + L-Glutamine → NH3 + L-Glutamate  (cytosol)
   Genes: 33959_._341_._peg_._589

6. L-Aspartate:ammonia ligase (AMP-forming), EC 6.3.1.1, 6.3.5.4
   ATP + NH3 + L-Aspartate → PPi + AMP + 2 H+ + L-Asparagine  (cytosol)
   Genes: 33959_._341_._peg_._1085

7. Succinate-semialdehyde:NAD+ oxidoreductase, EC 1.2.1.16, 1.2.1.24
   H2O + NAD + 4-Oxobutanoate → NADH + Succinate + 2 H+  (cytosol)
   Genes: 33959_._341_._peg_._1214

8. Carbon-dioxide:ammonia ligase (ADP-forming,carbamate-phosphorylating), EC 6.3.4.16, 6.3.4.16-
   H2O + 2 ATP + CO2 + NH3 ⇌ 2 ADP + Phosphate + 3 H+ + Carbamoylphosphate  (cytosol)
   Genes: 33959_._341_._peg_._1437

Subsystem: Alanine, aspartate and glutamate metabolism